# Quorum sensing - Endosymbiont of Rhynchophorus ferrugineus
KEGG pathway eor02024
Organism: Endosymbiont of Rhynchophorus ferrugineus (Prokaryotes > Bacteria > other Gammaproteobacteria > Nardonella)
The steps and any description are KEGG's general ones. This genome's genes are matched to them by orthology.
Only part of this genome's gene assignments is listed here.
Class: Cellular Processes > Cellular community - prokaryotes

Quorum sensing (QS) is a regulatory system that allows bacteria to share information about cell density and adjust gene expression accordingly. All QS bacteria produce and release chemical signal molecules called autoinducers (AIs) that increase in concentration as a function of cell density. The most commonly studied AIs belong to one of the following three categories: acylated homoserine lactones, also referred to as AI-1, used by Gram-negative bacteria; peptide signals, used by Gram-positive bacteria; and AI-2, used by both Gram-negative and Gram-positive bacteria. QS can be divided into at least 4 steps: production of AIs by the bacterial cell; release of AIs, either actively or passively, into the surrounding environment; recognition of AIs by specific receptors; and leading to changes in gene regulation once they exceed a threshold concentration. The processes controlled by QS include virulence, competence, conjugation, antibiotic production, motility, sporulation, and biofilm formation.

## Genes
  aroF (NARRFE1_02050): 3-deoxy-7-phosphoheptulonate synthase [K01626; EC 2.5.1.54]
  secA (NARRFE1_00190): preprotein translocase subunit SecA [K03070; EC 7.4.2.8]
  secY (NARRFE1_01750): preprotein translocase subunit SecY [K03076]
